2702.465 (emmamglass/bacterialvaginosis_interactions): Sphingolipid metabolism
Organism: Gardnerella vaginalis
3 reactions and 5 genes.
The model file names no subsystems; reactions are grouped by the subsystem or pathway that their identifiers have in BiGG, VMH, KEGG or MetaCyc, so a group may be only a fragment of its pathway.
The model names genes by KEGG entries, such as bbp:BBPR_0482. These are probably homologs, not this organism's own genes.

1. R06099, EC 3.2.1.23
   LacCer + H2O <=> alpha-D-Galactose + Glucocerebroside  (cytosol)
   Genes: bbp:BBPR_0482 or alus:STSP2_02529 or stv:V470_03170 or lrs:PX52LOC_03356

2. Sulfatide sulfohydrolase, EC 3.1.6.1, 3.1.6.8
   Sulfatide + H2O <=> Cerebroside + Sulfate + H+  (cytosol)
   Genes: vir:X953_15095

3. Sphinganine-1-phosphate pamlmitaldehyde-lyase, EC 4.1.2.27
   Sphinganine 1-phosphate <=> Phosphoethanolamine + Hexadecanal  (cytosol)

Genes: bbp:BBPR_0482, alus:STSP2_02529, stv:V470_03170, lrs:PX52LOC_03356, vir:X953_15095